Lactobacillus plantarum strain 5-2 (Tjmoutinho/Lactobacillus): Pentose phosphate pathway
Organism: Lactiplantibacillus plantarum
13 reactions and 20 genes.
The model file names no subsystems; reactions are grouped by the subsystem or pathway that their identifiers have in BiGG, VMH, KEGG or MetaCyc, so a group may be only a fragment of its pathway.

1. ATP:D-ribose 5-phosphotransferase (rxn00772_c), EC 2.7.1.15
   ATP + D-Ribose ⇌ ADP + H+ + ribose-5-phosphate  (cytosol)
   Genes: 1590_._152_._peg_._1981 or 1590_._152_._peg_._3130

2. ATP:D-ribose-5-phosphate diphosphotransferase (rxn00770_c), EC 2.7.6.1
   ATP + ribose-5-phosphate ⇌ AMP + H+ + PRPP  (cytosol)
   Genes: 1590_._152_._peg_._1906 or 1590_._152_._peg_._427

3. Sedoheptulose-7-phosphate:D-glyceraldehyde-3-phosphate glycolaldehyde transferase (rxn01200_c), EC 2.2.1.1
   Glyceraldehyde3-phosphate + Sedoheptulose7-phosphate ⇌ ribose-5-phosphate + D-Xylulose5-phosphate  (cytosol)
   Genes: 1590_._152_._peg_._3052 or 1590_._152_._peg_._878

4. D-Ribose 1,5-phosphomutase (rxn00778_c), EC 5.4.2.2, 5.4.2.7
   Ribose 1-phosphate ⇌ ribose-5-phosphate  (cytosol)
   Genes: 1590_._152_._peg_._26 or 1590_._152_._peg_._52

5. D-Ribulose-5-phosphate 3-epimerase (rxn01116_c), EC 5.1.3.1
   D-Ribulose5-phosphate ⇌ D-Xylulose5-phosphate  (cytosol)
   Genes: 1590_._152_._peg_._1378 or 1590_._152_._peg_._1029

6. D-Xylulose 5-phosphate D-glyceraldehyde-3-phosphate-lyase (adding phosphate; acetyl-phosphate-forming) (rxn01187_c), EC 4.1.2.22, 4.1.2.9
   Phosphate + D-Xylulose5-phosphate → H2O + Glyceraldehyde3-phosphate + Acetylphosphate  (cytosol)
   Genes: 1590_._152_._peg_._2315 or 1590_._152_._peg_._3064

7. sedoheptulose-7-phosphate:D-glyceraldehyde-3-phosphate glyceronetransferase (rxn01333_c), EC 2.2.1.2
   Glyceraldehyde3-phosphate + Sedoheptulose7-phosphate ⇌ D-fructose-6-phosphate + D-Erythrose4-phosphate  (cytosol)
   Genes: 1590_._152_._peg_._2269 or 1590_._152_._peg_._3053

8. ATP:2-dehydro-3-deoxy-D-gluconate 6-phosphotransferase (rxn01123_c), EC 2.7.1.178, 2.7.1.45
   ATP + 2-keto-3-deoxygluconate ⇌ ADP + H+ + 2-Keto-3-deoxy-6-phosphogluconate  (cytosol)
   Genes: 1590_._152_._peg_._96

9. Deoxyribokinase (rxn01987_c), EC 2.7.1.15
   ADP + H+ + deoxyribose-5-phosphate ⇌ ATP + Thyminose  (cytosol)
   Genes: 1590_._152_._peg_._1981 or 1590_._152_._peg_._3130

10. ATP:D-Gluconate 6-phosphotransferase (rxn01275_c), EC 2.7.1.12
   ATP + GLCN ⇌ ADP + H+ + 6-Phospho-D-gluconate  (cytosol)
   Genes: 1590_._152_._peg_._1058 or 1590_._152_._peg_._1058

11. 6-Phospho-D-gluconate:NADP+ 2-oxidoreductase (decarboxylating) (rxn01115_c), EC 1.1.1.351, 1.1.1.44
   NADP + 6-Phospho-D-gluconate → NADPH + CO2 + D-Ribulose5-phosphate  (cytosol)
   Genes: 1590_._152_._peg_._1059 or 1590_._152_._peg_._1307

12. beta-D-Glucose-6-phosphate:NADP+ 1-oxoreductase (rxn01975_c), EC 1.1.1.49
   NADP + beta-D-Glucose 6-phosphate ⇌ NADPH + H+ + 6-phospho-D-glucono-1-5-lactone  (cytosol)
   Genes: 1590_._152_._peg_._2334

13. 6-Phospho-D-glucono-1,5-lactone lactonohydrolase (rxn01476_c), EC 3.1.1.31
   H2O + 6-phospho-D-glucono-1-5-lactone → H+ + 6-Phospho-D-gluconate  (cytosol)
   Genes: 1590_._152_._peg_._1949